Gut microbiome atlas model msp_0347: Phenylalanine, tyrosine and tryptophan biosynthesis
Organism: Clostridium paraputrificum (metagenomic species pangenome msp_0347)
18 reactions.
The model file names no subsystems; reactions are grouped by the subsystem or pathway that their identifiers have in BiGG, VMH, KEGG or MetaCyc, so a group may be only a fragment of its pathway.

1. L-Serine hydro-lyase (adding indoleglycerol-phosphate), EC 4.2.1.20
   L-Serine + indol => H2O + L-Tryptophan  (cytosol)

2. L-Arogenate hydro-lyase (decarboxylating), EC 4.2.1.51, 4.2.1.91
   H+ + Pretyrosine => H2O + CO2 + L-Phenylalanine  (cytosol)

3. Phosphoenolpyruvate:D-erythrose-4-phosphate, EC 2.5.1.54, 4.1.2.15
   H2O + Phosphoenolpyruvate + D-Erythrose4-phosphate => Phosphate + H+ + DAHP  (cytosol)

4. 2-Dehydro-3-deoxy-D-arabino-heptonate 7-phosphate phosphate-lyase, EC 4.2.3.4, 4.6.1.3
   DAHP => Phosphate + H+ + 5-Dehydroquinate  (cytosol)

5. 3-Dehydroquinate hydro-lyase, EC 4.2.1.10
   5-Dehydroquinate => H2O + 3-Dehydroshikimate  (cytosol)

6. Shikimate:NADP+ 5-oxidoreductase, EC 1.1.1.25, 1.1.1.282
   NADP + Shikimate <=> NADPH + H+ + 3-Dehydroshikimate  (cytosol)

7. (1S,2R)-1-C-(indol-3-yl)glycerol 3-phosphate, EC 4.1.2.8, 4.2.1.20
   Glyceraldehyde3-phosphate + indol => Indoleglycerol phosphate  (cytosol)

8. ATP:shikimate 3-phosphotransferase, EC 2.7.1.71
   ATP + Shikimate => ADP + 3-phosphoshikimate  (cytosol)

9. Phosphoenolpyruvate:3-phosphoshikimate, EC 2.5.1.19
   Phosphoenolpyruvate + 3-phosphoshikimate <=> Phosphate + H+ + 5-O--1-Carboxyvinyl-3-phosphoshikimate  (cytosol)

10. 5-O-(1-Carboxyvinyl)-3-phosphoshikimate phosphate-lyase, EC 4.2.3.5
   5-O--1-Carboxyvinyl-3-phosphoshikimate => Phosphate + H+ + Chorismate  (cytosol)

11. Chorismate pyruvate-lyase (amino-accepting), EC 4.1.3.27
   NH3 + Chorismate => H2O + Pyruvate + H+ + Anthranilate  (cytosol)

12. N-(5-Phospho-D-ribosyl)anthranilate:pyrophosphate, EC 2.4.2.18
   Anthranilate + PRPP => PPi + N-5-phosphoribosyl-anthranilate  (cytosol)

13. N-(5-Phospho-beta-D-ribosyl)anthranilate ketol-isomerase, EC 5.3.1.24
   N-5-phosphoribosyl-anthranilate <=> 1-(2-carboxyphenylamino)-1-deoxyribulose 5-phosphate  (cytosol)

14. 1-(2-Carboxyphenylamino)-1-deoxy-D-ribulose-5-phosphate, EC 4.1.1.48
   H+ + 1-(2-carboxyphenylamino)-1-deoxyribulose 5-phosphate => H2O + CO2 + Indoleglycerol phosphate  (cytosol)

15. Chorismate pyruvate-lyase (amino-accepting), EC 4.1.3.27
   L-Glutamine + Chorismate => Pyruvate + L-Glutamate + H+ + Anthranilate  (cytosol)

16. Chorismate pyruvatemutase, EC 5.4.99.5
   Chorismate => Prephenate  (cytosol)

17. Prephenate hydro-lyase (decarboxylating), EC 4.2.1.51, 4.2.1.91
   H+ + Prephenate => H2O + CO2 + Phenylpyruvate  (cytosol)

18. Prephenate:NAD+ oxidoreductase(decarboxylating), EC 1.3.1.12, 1.3.1.43, 1.3.1.52
   NAD + Prephenate => NADH + CO2 + p-hydroxyphenylpyruvate  (cytosol)